One subsystem of 1359162.3 (emmamglass/PATHGENN), a genome-scale metabolic model of Anaplasma phagocytophilum str. Webster: 12 reactions and 14 genes.
The model file names no subsystems; reactions are grouped by the subsystem or pathway that their identifiers have in BiGG, VMH, KEGG or MetaCyc, so a group may be only a fragment of its pathway.
The model names genes by KEGG entries, such as aph:APH_0629. These are probably homologs, not this organism's own genes.

reaction | equation | compartment | EC | gene rule | PMID
Malate Dehydrogenase (Nad) | NAD + L-Malate ⇌ Oxaloacetate + NADH + H+ | cytosol | 1.1.1.299, 1.1.1.37 | aph:APH_0629 | -
Citrate Synthase | H2O + Acetyl-CoA + Oxaloacetate → Citrate + CoA + H+ | cytosol | 2.3.3.1, 2.3.3.16, 2.3.3.3 | aph:APH_1232 | -
Aconitate Hydratase | Citrate ⇌ H2O + cis-Aconitate | cytosol | 4.2.1.3, 4.2.1.4 | aph:APH_1117 | -
Aconitate Hydratase, Cytoplasmic, Putative / Citrate Hydro-Lyase/Aconitase, Putative | cis-Aconitate + H2O ⇌ Isocitrate | cytosol | 4.2.1.3 | aph:APH_1117 | -
Isocitrate:Nadp+ Oxidoreductase | Isocitrate + NADP ⇌ NADPH + H+ + Oxalosuccinate | cytosol | 1.1.1.42 | aph:APH_1166 | -
IDH (ambiguous) | Oxalosuccinate + H+ → CO2 + 2-Oxoglutarate | cytosol | 1.1.1.42, 4.1.1.- | aph:APH_1166 | -
2-Oxoglutarate Dehydrogenase E1 Component, Putative / Oxoglutarate Decarboxylase, Putative / Alpha-Ketoglutaric Dehydrogenase, Putative | 2-Oxoglutarate + TPP + H+ → 3-Carboxy-1-hydroxypropyl-ThPP + CO2 | cytosol | 1.2.4.2 | apd:YYY_03975 | -
2-oxoglutarate dehydrogenase E1 component, putative / oxoglutarate decarboxylase, putative / alpha-ketoglutaric dehydrogenase, putative | 3-Carboxy-1-hydroxypropyl-ThPP + Enzyme N6-(lipoyl)lysine ⇌ TPP + S-Succinyldihydrolipoamide-E | cytosol | 1.2.4.2 | apd:YYY_03975 | -
2-oxoacid dehydrogenase family protein | Dihydrolipoamide-E + Succinyl-CoA ⇌ S-Succinyldihydrolipoamide-E + CoA | cytosol | 2.3.1.61 | aph:APH_1198 | -
Complex_II | Succinate + Q ⇌ QH2 + Fumarate | cytosol | 1.3.5.1 | apy:YYU_04580 or aph:APH_0158 or aph:APH_0161 or apy:YYU_04575 or aph:APH_0159 | -
Fumarate Hydratase | L-Malate ⇌ H2O + Fumarate | cytosol | 4.2.1.2 | aph:APH_0247 | -
Succinate Thiokinase | ATP + CoA + Succinate ⇌ ADP + Phosphate + Succinyl-CoA | cytosol | 6.2.1.5 | apy:YYU_04825 or apd:YYY_04865 | -

Subsystem: Citrate cycle (TCA cycle)